Path2Models BMID000000142067: Sulfur metabolism
Organism: Thermococcus sp. CL1
7 reactions and 4 genes.
The model assigns no subsystems; reactions are grouped by the KEGG pathway of their KEGG reaction, so a group may be only a fragment of its pathway. Arrows are two-way because the pipeline did not curate directions.

reaction | equation | compartment | EC | gene rule | PMID
O3-acetyl-L-serine:hydrogen-sulfide 2-amino-2-carboxyethyltransferase | acetate + L-cysteine zwitterion <=> O-acetyl-L-serine zwitterion + hydrogen sulfide | intracellular | 2.5.1.47, 2.5.1.49, 2.5.1.65, 4.2.99.8 | CL1_RS08605 | -
adenosine 3',5'-bisphosphate,sulfite:oxidized-thioredoxin oxidoreductase (3'-phosphoadenosine-5'-phosphosulfate -forming) | H(+) + thioredoxin disulfide + adenosine 3',5'-bisphosphate + HSO(3)(-) <=> thioredoxin + 3'-phosphoadenosine-5'-phosphosulfate | intracellular | 1.8.4.8 | CL1_RS08985 | -
ATP:adenylylsulfate 3'-phosphotransferase | H(+) + 3'-phosphoadenosine-5'-phosphosulfate + ADP <=> adenosine 5'-phosphosulfate + ATP | intracellular | 2.7.1.25 | cysC | -
ATP:sulfate adenylyltransferase | H(+) + ATP + sulfate <=> diphosphate(3-) + adenosine 5'-phosphosulfate | intracellular | 2.7.7.4 | sat | -
3'-Phospho-5'-adenylyl sulfate 3'-phosphohydrolase | H2O + 3'-phosphoadenosine-5'-phosphosulfate <=> adenosine 5'-phosphosulfate + phosphate | intracellular | 3.1.3.7 | cysC | -
ADP:sulfate adenylyltransferase | H(+) + sulfate + ADP <=> adenosine 5'-phosphosulfate + phosphate | intracellular | 2.7.7.5 | sat | -
Adenylylsulfate sulfohydrolase | H2O + adenosine 5'-phosphosulfate <=> 2 H(+) + AMP + sulfate | intracellular | 3.6.2.1 | sat | -